Pyruvate metabolism in Priestia megaterium NBRC 15308 = ATCC 14581
Subsystem of KBase model GCF_000832985.1, a genome-scale metabolic model of Priestia megaterium NBRC 15308 = ATCC 14581. It holds 10 reactions and 14 genes.
The model file names no subsystems; reactions are grouped by the subsystem or pathway that their identifiers have in BiGG, VMH, KEGG or MetaCyc, so a group may be only a fragment of its pathway.

- H2O + NAD + L-Lactaldehyde <=> NADH + 2 H+ + L-Lactate in the cytosol. (S)-lactaldehyde:NAD+ oxidoreductase (EC 1.2.1.-, 1.2.1.21, 1.2.1.22), encoded by BG04_RS23430.
- 2 Cytochrome c3+ + L-Lactate <=> Pyruvate + 2 H+ + 2 Cytochrome c2+ in the cytosol. (S)-Lactate:ferricytochrome-c 2-oxidoreductase (EC 1.1.2.3), encoded by BG04_RS14105.
- H2O + ATP + Pyruvate => Phosphate + AMP + Phosphoenolpyruvate + 3 H+ in the cytosol. ATP:pyruvate,water phosphotransferase (EC 2.7.9.2), encoded by BG04_RS20665.
- Phosphate + Oxaloacetate + H+ <=> H2O + CO2 + Phosphoenolpyruvate in the cytosol. phosphate:oxaloacetate carboxy-lyase (adding phosphate;phosphoenolpyruvate-forming) (EC 4.1.1.31), encoded by BG04_RS15540.
- H2O [cytosol] + ATP [cytosol] + Na+ [cytosol] => ADP [cytosol] + Phosphate [cytosol] + H+ [cytosol] + Na+ [extracellular space]. Na(+)-transporting ATPase (EC 3.6.3.7, 7.2.2.1, 7.2.2.3), encoded by BG04_RS17555.
- H2O + Acetyl-CoA + Glyoxalate => CoA + H+ + L-Malate in the cytosol. acetyl-CoA:glyoxylate C-acetyltransferase (thioester-hydrolysing, carboxymethyl-forming) (EC 2.3.3.9, 4.1.3.2), encoded by BG04_RS26520.
- FAD + H+ + L-Malate <=> Oxaloacetate + FADH2 in the cytosol. (S)-Malate:(acceptor) oxidoreductase (EC 1.1.5.4), encoded by BG04_RS26445 and BG04_RS25690.
- Oxaloacetate + H+ => CO2 + Pyruvate in the cytosol. oxaloacetate carboxy-lyase (pyruvate-forming) (EC 1.1.1.38, 1.1.1.40, 4.1.1.112), encoded by BG04_RS21665.
- NAD + L-Malate => NADH + CO2 + Pyruvate in the cytosol. (S)-malate:NAD+ oxidoreductase (decarboxylating) (EC 1.1.1.38, 1.1.1.39), encoded by BG04_RS25045 and BG04_RS21550 and BG04_RS03635.
- NADP + L-Malate => NADPH + CO2 + Pyruvate in the cytosol. (S)-Malate:NADP+ oxidoreductase(oxaloacetate-decarboxylating) (EC 1.1.1.40), encoded by BG04_RS08945 and BG04_RS00560.

Genes: BG04_RS26445, BG04_RS25690, BG04_RS20665, BG04_RS15540, BG04_RS21665, BG04_RS14105, BG04_RS23430, BG04_RS25045, BG04_RS21550, BG04_RS03635, BG04_RS17555, BG04_RS08945, BG04_RS00560, BG04_RS26520